Chloroalkane and chloroalkene degradation in Thermobacillus composti (strain DSM 18247 / JCM 13945 / KWC4)
Subsystem of Path2Models BMID000000142404, a genome-scale metabolic model of Thermobacillus composti (strain DSM 18247 / JCM 13945 / KWC4). It holds 2 reactions and 2 genes.
The model assigns no subsystems; reactions are grouped by the KEGG pathway of their KEGG reaction, so a group may be only a fragment of its pathway. Arrows are two-way because the pipeline did not curate directions.

- H(+) + NADH(2-) + trans-3-Chloroallyl aldehyde ⇌ 3-chloroprop-2-en-1-ol + NAD(+) in the intracellular. trans-3-Chloro-2-propene-1-ol:NAD+ oxidoreductase (EC 1.1.1.1), encoded by Theco_0005 or Theco_3713.
- H(+) + NADH(2-) + cis-3-Chloroallyl aldehyde ⇌ cis-3-chloroprop-2-en-1-ol + NAD(+) in the intracellular. cis-3-chloro-2-propene-1-ol:NAD+ oxidoreductase (EC 1.1.1.1), encoded by Theco_0005 or Theco_3713.